glycogen biosynthesis II (from UDP-D-Glucose) in an organism or community that the file does not name
Subsystem of Mergem of draft translated to metanetx (mergem v1.1.0) (natJimenez/eukaryo_methods), a genome-scale metabolic model of an organism or community that the file does not name. It holds 4 reactions and 4 genes.
The model file names no subsystems; reactions are grouped by the subsystem or pathway that their identifiers have in BiGG, VMH, KEGG or MetaCyc, so a group may be only a fragment of its pathway.

- UDP-α-D-glucose + a → an α-D-glucosyl-[glycogenin] + UDP + H+ in the cytosol. UDP-α-D-glucose:glycogenin α-D-glucosyltransferase, encoded by gp_EGW__ONE____THREE____THREE____THREE____EIGHT______FOUR____SIX______ONE__.
- UDP-α-D-glucose + an α-D-glucosyl-[glycogenin] → (1,4-α-D-glucosyl)n-glucosyl glucogenin + UDP + H+ in the cytosol. UDP-α-D-glucose:glucosyl-glycogenin α-D-glucosyltransferase, encoded by gp_EGW__ONE____THREE____THREE____THREE____EIGHT______FOUR____SIX______ONE__.
- UDP-α-D-glucose → UDP in the cytosol. UDP-glucose:glycogenin 4-α-D-glucosyltransferase, encoded by gp_EGW__ZERO____THREE____NINE____EIGHT____FOUR______FOUR____SIX______ONE__ or gp_EGW__ZERO____ZERO____FIVE____SIX____EIGHT______FOUR____SIX______ONE__.
- a glucosylated glycogenin → a glycogen in the cytosol. 1,4-α-glucan branching enzyme, encoded by gp_EGW__ONE____ZERO____ZERO____SIX____TWO______FOUR____SIX______ONE__.

Genes: gp_EGW__ONE____THREE____THREE____THREE____EIGHT______FOUR____SIX______ONE__, gp_EGW__ZERO____THREE____NINE____EIGHT____FOUR______FOUR____SIX______ONE__, gp_EGW__ZERO____ZERO____FIVE____SIX____EIGHT______FOUR____SIX______ONE__, gp_EGW__ONE____ZERO____ZERO____SIX____TWO______FOUR____SIX______ONE__